blankName (QuantitativeBiology/ai-hackathon-humangem): Biotin metabolism
Organism: Homo sapiens
12 reactions and 2 genes.

1. N6-D-Biotinyl-L-lysine amidohydrolase, EC 3.5.1.12
   biocytin + H2O => biotin + lysine  (nucleus)
   Genes: BTD

2. N6-D-Biotinyl-L-lysine amidohydrolase, EC 3.5.1.12
   biocytin + H2O => biotin + lysine  (extracellular)
   Genes: BTD

3. N6-D-Biotinyl-L-lysine amidohydrolase, EC 3.5.1.12
   biocytin + H2O => biotin + lysine  (cytosol)
   Genes: BTD

4. biotin:CoA ligase (AMP-forming), EC 6.3.4.9, 6.3.4.10, 6.3.4.11, 6.3.4.15
   ATP + biotin + H+ => biotinyl-5-AMP + PPi  (cytosol)
   Genes: HLCS

5. Biotinyl-5'-AMP:apo-[carboxylase] ligase (AMP-forming), EC 6.3.4.9, 6.3.4.10, 6.3.4.11, 6.3.4.15
   apoC-lys + biotinyl-5-AMP => AMP + apoC-lys_btn + H+  (cytosol)
   Genes: HLCS

6. MAR07671, EC 3.4.-.-
   apoC-lys_btn + H2O => MAM00185c + biocytin  (cytosol)

7. MAR07669
   MAM00185c + lysine => apoC-lys + H+ + H2O  (cytosol)

8. Apocarboxylase Formation, Mitochondrial
   lysine + MAM00185m => H+ + H2O + apoC-lys  (mitochondria)

9. Holocarboxylase Synthestase (Biotin Protein Ligase), Mitochondrial, EC 3.5.1.12
   apoC-lys + biotinyl-5-AMP => AMP + H+ + apoC-lys_btn  (mitochondria)
   Genes: HLCS

10. Proteolysis of ApoC-Lys-Biotin, Mitochondrial
   H2O + apoC-lys_btn => MAM00185m + biocytin  (mitochondria)

11. Biotinidase (Biotin), Mitochondrial, EC 3.5.1.12
   H2O + biocytin => lysine + biotin  (mitochondria)
   Genes: BTD
   Evidence: PMID 12459313, 15059618

12. Biotin-[Acetyl Coenzyme A-Carboxylase] Ligase, Mitochondrial, EC 6.3.4.15
   ATP + H+ + biotin => PPi + biotinyl-5-AMP  (mitochondria)
   Genes: HLCS
   Evidence: PMID 12459313, 7842009

Genes: BTD, HLCS